One subsystem of Lactobacillus brevis strain CRL 2013 (Tjmoutinho/Lactobacillus), a genome-scale metabolic model of Levilactobacillus brevis: 6 reactions and 1 gene.
The model file names no subsystems; reactions are grouped by the subsystem or pathway that their identifiers have in BiGG, VMH, KEGG or MetaCyc, so a group may be only a fragment of its pathway.

- 4-Coumaroyl-CoA + Pelargonin ⇌ CoA + Pelargonidin 3-O-beta-D-glucoside 5-O-(6-coumaroyl-beta-D-glucoside) in the cytosol. hydroxycinnamoyl-CoA:anthocyanidin 3,5-diglucoside 5-O-glucoside-6'''-O-hydroxycinnamoyltransferase (EC 2.3.1.153), encoded by 1580__SBML_DOTtSBML_DOT__peg_._2451.
- Caffeoyl-CoA + Cyanin ⇌ CoA + Cyanidin 3-glucoside 5-caffeoylglucoside in the cytosol. hydroxycinnamoyl-CoA:anthocyanidin 3,5-diglucoside 5-O-glucoside-6'''-O-hydroxycinnamoyltransferase (EC 2.3.1.153), encoded by 1580__SBML_DOTtSBML_DOT__peg_._2451.
- Caffeoyl-CoA + Delphin ⇌ CoA + Delphinidin 3-glucoside 5-caffoyl-glucoside in the cytosol. hydroxycinnamoyl-CoA:anthocyanidin 3,5-diglucoside 5-O-glucoside-6'''-O-hydroxycinnamoyltransferase (EC 2.3.1.153), encoded by 1580__SBML_DOTtSBML_DOT__peg_._2451.
- 4-Coumaroyl-CoA + Delphin ⇌ CoA + Delphinidin 3-O-beta-D-glucoside 5-O-(6-coumaroyl-beta-D-glucoside) in the cytosol. hydroxycinnamoyl-CoA:anthocyanidin 3,5-diglucoside 5-O-glucoside-6'''-O-hydroxycinnamoyltransferase (EC 2.3.1.153), encoded by 1580__SBML_DOTtSBML_DOT__peg_._2451.
- Caffeoyl-CoA + Pelargonin ⇌ CoA + Pelargonidin 3-glucoside 5-caffeoylglucoside in the cytosol. hydroxycinnamoyl-CoA:anthocyanidin 3,5-diglucoside 5-O-glucoside-6'''-O-hydroxycinnamoyltransferase (EC 2.3.1.153), encoded by 1580__SBML_DOTtSBML_DOT__peg_._2451.
- 4-Coumaroyl-CoA + Cyanin ⇌ CoA + Cyanidin 3-O-beta-D-glucoside 5-O-(6-coumaroyl-beta-D-glucoside) in the cytosol. hydroxycinnamoyl-CoA:anthocyanidin 3,5-diglucoside 5-O-glucoside-6'''-O-hydroxycinnamoyltransferase (EC 2.3.1.153), encoded by 1580__SBML_DOTtSBML_DOT__peg_._2451.

Subsystem: Anthocyanin biosynthesis